Pyruvate metabolism in an organism or community that the file does not name
Subsystem of Model Exported from COBRA Toolbox (anvasquezre/cobrapy_pipeline), a genome-scale metabolic model of an organism or community that the file does not name. It holds 6 reactions.
The model file names no subsystems; reactions are grouped by the subsystem or pathway that their identifiers have in BiGG, VMH, KEGG or MetaCyc, so a group may be only a fragment of its pathway.

reaction | equation | compartment | EC | gene rule | PMID
LDH_D: D-lactate dehydrogenase | D-Lactate + NAD+ <=> H+ + NADH + Pyruvate | cytoplasm | 1.1.1.28 | - | -
PFL: Pyruvate formate lyase | CoA + Pyruvate <=> Acetyl-CoA + Formate | cytoplasm | 2.3.1.54 | - | -
PTAr: Phosphotransacetylase | Acetyl-CoA + Phosphate <=> Acetyl phosphate + CoA | cytoplasm | 2.3.1.8 | - | -
ACKr: Acetate kinase | Acetate + ATP <=> Acetyl phosphate + ADP | cytoplasm | 2.7.2.1 | - | -
ACALD: Acetaldehyde dehydrogenase (acetylating) | Acetaldehyde + CoA + NAD+ <=> Acetyl-CoA + H+ + NADH | cytoplasm | 1.2.1.10 | - | -
ALCD2x: Alcohol dehydrogenase (ethanol) | Ethanol + NAD+ <=> Acetaldehyde + H+ + NADH | cytoplasm | 1.1.1.1 | - | -